# Sulfoquinovose metabolism - Azospirillum sp. B510
KEGG pathway azl00566
Organism: Azospirillum sp. B510 (Prokaryotes > Bacteria > Alphaproteobacteria > Azospirillum)
The steps and any description are KEGG's general ones. This genome's genes are matched to them by orthology.
Only part of this genome's gene assignments is listed here.

Reactions:
Links (S)-3-Sulfolactate and 3-Sulfopyruvate. (S)-3-Sulfolactate + NAD+ <=> 3-Sulfopyruvate + NADH + H+ (R05693, EC 1.1.1.310). Catalysed by (S)-sulfolactate dehydrogenase: serA (AZL_004920).
(2R)-3-Sulfolactate <=> 3-Sulfopyruvate. (2R)-3-Sulfolactate + NAD+ <=> 3-Sulfopyruvate + NADH + H+ (R07136, EC 1.1.1.37). Catalysed by malate dehydrogenase: mdh (AZL_025750).
